28080.85 (emmamglass/PATHGENN): Tryptophan metabolism
Organism: Campylobacter upsaliensis
3 reactions and 6 genes.
The model file names no subsystems; reactions are grouped by the subsystem or pathway that their identifiers have in BiGG, VMH, KEGG or MetaCyc, so a group may be only a fragment of its pathway.
The model names genes by KEGG entries, such as cux:CUP3940_0438. These are probably homologs, not this organism's own genes.

reaction | equation | compartment | EC | gene rule | PMID
rxn38356_c: 3-Indoleacetonitrile aminohydrolase | 3-Indoleacetonitrile + 2 H2O <=> Indoleacetate + NH3 | cytosol | 3.5.5.1 | cux:CUP3940_0438 | -
rxn38702_c: Indole Acetamide Hydrolase | Indole-3-acetamide + H2O => NH3 + Indoleacetate | cytosol | 3.5.1.4 | plv:ERIC2_c33280 or vei:Veis_0353 or lagg:B0E33_10030 or fpf:DCC35_10675 | -
rxn02743_c: 2-Aminomuconate Aminohydrolase | o-Aminomuconate + H2O => NH3 + 4-Oxalocrotonate | cytosol | 3.5.99.5 | pig:EGT29_21575 | -

Genes: cux:CUP3940_0438, plv:ERIC2_c33280, vei:Veis_0353, lagg:B0E33_10030, fpf:DCC35_10675, pig:EGT29_21575